Folate metabolism in Enterobacter nov ERR2221354
Subsystem of AGORA2 Enterobacter nov ERR2221354, a genome-scale metabolic model of Enterobacter nov ERR2221354, version 2.01. It holds 21 reactions and 16 genes.

1. 4-amino-4-deoxychorismate synthase, EC 2.6.1.85
   chorismate + L-glutamine => 4-amino-4-deoxychorismate + L-glutamate  (cytosol)
   Genes: ERR2221354.contigs.RAST.CDS.625 or ERR2221354.contigs.RAST.CDS.2478 or ERR2221354.contigs.RAST.CDS.4100

2. 4-aminobenzoate synthase, EC 4.1.3.38
   4-amino-4-deoxychorismate => 4-Aminobenzoate + H+ + Pyruvate  (cytosol)
   Genes: ERR2221354.contigs.RAST.CDS.1146

3. dihydropteroate synthase, EC 2.5.1.15
   2-Amino-4-hydroxy-6-hydroxymethyl-7,8-dihydropteridine + 4-Aminobenzoate => Dihydropteroate + H2O  (cytosol)
   Genes: ERR2221354.contigs.RAST.CDS.369

4. dihydrofolate synthase, EC 6.3.2.12
   ATP + Dihydropteroate + L-glutamate => ADP + 7,8-Dihydrofolate + H+ + phosphate  (cytosol)
   Genes: ERR2221354.contigs.RAST.CDS.3581 and ERR2221354.contigs.RAST.CDS.3581

5. dihydrofolate reductase, EC 1.5.1.3
   7,8-Dihydrofolate + NADP+ <=> Folate + NADPH  (cytosol)
   Genes: ERR2221354.contigs.RAST.CDS.2653 or ERR2221354.contigs.RAST.CDS.2348

6. Dihydrofolate Reductase, EC 1.5.1.3
   7,8-Dihydrofolate + H+ + NADPH <=> NADP+ + 5,6,7,8-Tetrahydrofolate  (cytosol)
   Genes: ERR2221354.contigs.RAST.CDS.2653 or ERR2221354.contigs.RAST.CDS.2348

7. TetrahydrofolateL-glutamate gamma-ligase (ADP-forming), EC 6.3.2.17
   ATP + L-glutamate + 5,6,7,8-Tetrahydrofolate => ADP + H+ + phosphate + Tetrahydrofolyl-[Glu](2)  (cytosol)
   Genes: ERR2221354.contigs.RAST.CDS.3581 and ERR2221354.contigs.RAST.CDS.3581

8. dihydropteroate synthase, EC 2.5.1.15
   2-Amino-4-hydroxy-6-hydroxymethyl-7,8-dihydropteridine diphosphate + 4-Aminobenzoate => Dihydropteroate + Diphosphate  (cytosol)
   Genes: ERR2221354.contigs.RAST.CDS.369

9. Folylpolyglutamate Synthetase (10Fthf), EC 6.3.2.17
   10-Formyltetrahydrofolate + ATP + 4 L-glutamate => 10-formyltetrahydrofolate-[Glu](5) + ADP + 3 H2O + H+ + phosphate  (cytosol)
   Genes: ERR2221354.contigs.RAST.CDS.3581 and ERR2221354.contigs.RAST.CDS.3581

10. alkaline phosphatase (Dihydroneopterin), EC 3.1.3.1
   7,8-dihydroneopterin 3-triphosphate(4-) + 3 H2O => Dihydroneopterin + 2 H+ + 3 phosphate  (cytosol)
   Genes: ERR2221354.contigs.RAST.CDS.2930

11. dihydroneopterin aldolase, EC 4.1.2.25
   Dihydroneopterin => 2-Amino-4-hydroxy-6-hydroxymethyl-7,8-dihydropteridine + glycolaldehyde  (cytosol)
   Genes: ERR2221354.contigs.RAST.CDS.469

12. 2-amino-4-hydroxy-6-hydroxymethyldihydropteridine diphosphokinase, EC 2.7.6.3
   2-Amino-4-hydroxy-6-hydroxymethyl-7,8-dihydropteridine + ATP => 2-Amino-4-hydroxy-6-hydroxymethyl-7,8-dihydropteridine diphosphate + AMP + H+  (cytosol)
   Genes: ERR2221354.contigs.RAST.CDS.816

13. 5-Formethyltetrahydrofolate Cyclo-Ligase, EC 6.3.3.2
   5-formyltetrahydrofolate(2-) + ATP => ADP + 5,10-Methenyltetrahydrofolate + phosphate  (cytosol)
   Genes: ERR2221354.contigs.RAST.CDS.1892

14. Methenyltetrahydrofolate Cyclohydrolase, EC 3.5.4.9
   H2O + 5,10-Methenyltetrahydrofolate <=> 10-Formyltetrahydrofolate + H+  (cytosol)
   Genes: ERR2221354.contigs.RAST.CDS.4223 and ERR2221354.contigs.RAST.CDS.4223

15. formyltetrahydrofolate deformylase, EC 3.5.1.10
   10-Formyltetrahydrofolate + H2O => Formate + H+ + 5,6,7,8-Tetrahydrofolate  (cytosol)
   Genes: ERR2221354.contigs.RAST.CDS.1710

16. Methylenetetrahydrofolate Dehydrogenase (NADP), EC 1.5.1.5
   5,10-Methylenetetrahydrofolate + NADP+ <=> 5,10-Methenyltetrahydrofolate + NADPH  (cytosol)
   Genes: ERR2221354.contigs.RAST.CDS.4223 and ERR2221354.contigs.RAST.CDS.4223

17. methylenetetrahydrofolate reductase NADPH2, EC 1.5.1.20
   5-Methyltetrahydrofolate + NADP+ <=> 2 H+ + 5,10-Methylenetetrahydrofolate + NADPH  (cytosol)
   Genes: ERR2221354.contigs.RAST.CDS.1289

18. GTP 7, 8-8, 9-Dihydrolase, EC 3.5.4.16
   GTP + H2O => Formamidopyrimidine nucleoside triphosphate  (cytosol)
   Genes: ERR2221354.contigs.RAST.CDS.3722

19. Formamidopyrimidine Nucleoside Triphosphate 7, 8-8, 9-Dihydrolase, EC 3.5.4.16
   Formamidopyrimidine nucleoside triphosphate + H2O => 2,5-Diaminopyrimidine nucleoside triphosphate + Formate + H+  (cytosol)
   Genes: ERR2221354.contigs.RAST.CDS.3722

20. GTP 7, 8-8, 9-Dihydrolase, EC 3.5.4.16
   2,5-Diaminopyrimidine nucleoside triphosphate => 2,5-Diamino-6-(5-triphosphoryl-3,4-trihydroxy-2-oxopentyl)- amino-4-oxopyrimidine  (cytosol)
   Genes: ERR2221354.contigs.RAST.CDS.3722

21. 2-Amino-4-Hydroxy-6- (Erythro-1, 2, 3-Trihydroxypropyl) Dihydropteridine Triphosphate 7, 8-8, 9-Dihydrolase, EC 3.5.4.16
   7,8-dihydroneopterin 3-triphosphate(4-) + H2O => 2,5-Diamino-6-(5-triphosphoryl-3,4-trihydroxy-2-oxopentyl)- amino-4-oxopyrimidine  (cytosol)
   Genes: ERR2221354.contigs.RAST.CDS.3722